37330.24 (emmamglass/ProbioticsAndWomensHealth): Nitrogen metabolism
Organism: Nocardia nova
8 reactions and 21 genes.
The model file names no subsystems; reactions are grouped by the subsystem or pathway that their identifiers have in BiGG, VMH, KEGG or MetaCyc, so a group may be only a fragment of its pathway.
Gene identifiers with a prefix, such as reh:H16_B0364, appear to be sequence matches in KEGG and can belong to other species.

reaction | equation | compartment | EC | gene rule | PMID
rxn14250_c: ethylnitronate:oxygen 2-oxidoreductase (nitrite-forming) | Ethylnitronate + O2 + H+ + FMNH2 ⇌ H2O + FMN + Acetaldehyde + Nitrite | cytosol | 1.13.12.16 | reh:H16_B0364 or mxe:MYXE_46950 or gor:KTR9_2787 or mgo:AFA91_08485 or nno:NONO_c08110 or reh:H16_B0658 or nno:NONO_c25090 or tbh:Tbon_12450 | -
rxn35316_c: Nitrite Reductase (No-Forming) | H+ + Nitrite + Cytochrome c2+ ⇌ NO + H2O + Cytochrome c3+ | cytosol | 1.7.2.1 | nga:Ngar_c28950 | -
rxn05890_c: Nitric-Oxide:Oxidized Azurin Oxidoreductase | Oxidized azurin + H2O + NO ⇌ Reduced azurin + H+ + Nitrite | cytosol | 1.7.2.1 | nga:Ngar_c28950 | -
rxn14028_c: ammonium-hydroxide:NADP+ oxidoreductase | 3 NADH + 4 H+ + Nitrite → NH4OH + H2O + 3 NAD | cytosol | 1.7.1.4 | mnv:MNVI_09550 or nno:NONO_c14150 or plw:D5F53_23210 or nno:NONO_c14140 | -
rxn05894_c: Nitrite:ferredoxin oxidoreductase | H2O + Nitrite + 2 Oxidizedferredoxin ⇌ 3 H+ + Nitrate + 2 Reducedferredoxin | cytosol | 1.7.7.2 | agv:OJF2_33350 | -
rxn06874_c: reduced ferredoxin:dinitrogen oxidoreductase (ATP-hydrolysing) | N2 + 16 H2O + 16 ATP + 8 Reducedferredoxin ⇌ 16 ADP + 16 Phosphate + 2 NH3 + 6 H+ + 8 Oxidizedferredoxin + H2 | cytosol | 1.18.6.1 | mae:Maeo_0506 or rpe:RPE_3190 | -
rxn33526_c: Cyanate Lyase | Cyanate + H+ + H2CO3 ⇌ CO2 + Carbamate | cytosol | 4.2.1.104 | nno:NONO_c15470 | -
rxn01016_c: ATP:carbamate phosphotransferase | Carbamate + ATP ⇌ ADP + Carbamoylphosphate | cytosol | 2.7.2.2 | nno:NONO_c45200 or haxi:HAALTHF_04080n or fsy:FsymDg_3316 or nno:NONO_c45190 | -

Genes: nga:Ngar_c28950, reh:H16_B0364, mxe:MYXE_46950, gor:KTR9_2787, mgo:AFA91_08485, nno:NONO_c08110, reh:H16_B0658, nno:NONO_c25090, tbh:Tbon_12450, mnv:MNVI_09550, nno:NONO_c14150, plw:D5F53_23210, nno:NONO_c14140, mae:Maeo_0506, rpe:RPE_3190, nno:NONO_c45200, haxi:HAALTHF_04080n, fsy:FsymDg_3316, nno:NONO_c45190, nno:NONO_c15470, agv:OJF2_33350